Plant polysaccharide degradation in Lactiplantibacillus plantarum WCFS1
Subsystem of Lactobacillus plantarum WCFS1 (zimmmermann-kogadeeva-group/GEMsembler), a genome-scale metabolic model of Lactiplantibacillus plantarum WCFS1. It holds 5 reactions and 1 gene.
The model file names no subsystems; reactions are grouped by the subsystem or pathway that their identifiers have in BiGG, VMH, KEGG or MetaCyc, so a group may be only a fragment of its pathway.

1. Beta-2-1 fructan degradation, extracellular, EC 3.2.1.65
   2 Water + Kestose (2 fru, 1 glc inulin-type fructo-oligosaccharide) → 2 D-Fructose + D-glucose  (extracellular)

2. Beta-2-1 fructan degradation, extracellular, EC 3.2.1.65
   4 Water + Kestopentaose (4 fru, 1 glc inulin-type fructo-oligosaccharide) → 4 D-Fructose + D-glucose  (extracellular)

3. Beta-2-1 fructan degradation, extracellular, EC 3.2.1.65
   3 Water + Kestotetraose (3 fru, 1 glc inulin-type fructo-oligosaccharide) → 3 D-Fructose + D-glucose  (extracellular)

4. a-galactosidase (stachyose), EC 3.2.1.22
   Water + Stachyose ⇌ D-Galactose + Raffinose  (cytoplasm)
   Genes: 220668.9.peg.2901
   MetaNetX MNXR35877

5. Xylotetraose degradation
   4 Water + Xylooligosaccharide, xylotetraose → 4 aldehydo-D-xylose  (cytoplasm)